Path2Models BMID000000142297: Synthesis and degradation of ketone bodies
Organism: Arthrobacter sp. Rue61a
4 reactions and 11 genes.
The model assigns no subsystems; reactions are grouped by the KEGG pathway of their KEGG reaction, so a group may be only a fragment of its pathway. Arrows are two-way because the pipeline did not curate directions.

- (R)-3-hydroxybutanoate + NAD(+) <-> H(+) + NADH(2-) + acetoacetate in the intracellular. (R)-3-Hydroxybutanoate:NAD+ oxidoreductase (EC 1.1.1.30), encoded by ARUE_c03640. KEGG R01361.
- acetoacetate + acetyl-CoA(4-) <-> (3S)-3-hydroxy-3-methylglutaryl-CoA(5-) in the intracellular. (S)-3-hydroxy-3-methylglutaryl-CoA acetoacetate-lyase (acetyl-CoA-forming) (EC 4.1.3.4), encoded by ARUE_c42780. KEGG R01360.
- acetoacetate + succinyl-CoA(5-) <-> acetoacetyl-CoA(4-) + succinate(2-) in the intracellular. succinyl-CoA:acetoacetate CoA-transferase (EC 2.8.3.5), encoded by ARUE_c04400 or ARUE_c04410 or ARUE_c14440 or ARUE_c14450. KEGG R00410.
- CoA + acetoacetyl-CoA(4-) <-> 2 acetyl-CoA(4-) in the intracellular. Acetyl-CoA:acetyl-CoA C-acetyltransferase (EC 2.3.1.16, 2.3.1.9), encoded by ARUE_c04390 or ARUE_c12140 or ARUE_c22670 or ARUE_c22960 or ARUE_c31070. KEGG R00238.